One subsystem of NP_bin_49_pep (JianfengLiu1/Biohydrogen_GEMs_iMeta), a genome-scale metabolic model of an organism or community that the file does not name: 70 reactions and 34 genes.
The model file names no subsystems; reactions are grouped by the subsystem or pathway that their identifiers have in BiGG, VMH, KEGG or MetaCyc, so a group may be only a fragment of its pathway.

reaction | equation | compartment | EC | gene rule | PMID
Aspartate 1-decarboxylase | L-Aspartate + H+ => Beta-Alanine + CO2 | cytosol | 4.1.1.11, 4.1.1.15 | NP_bin_49_GM000379 | -
Pantothenate synthase | Beta-Alanine + ATP + (R)-Pantoate => AMP + H+ + (R)-Pantothenate + Diphosphate | cytosol | 6.3.2.1 | NP_bin_49_GM000380 | -
Pantothenate kinase | ATP + (R)-Pantothenate => D-4'-Phosphopantothenate + ADP + H+ | cytosol | 2.7.1.33 | - | -
Phosphopantothenate-cysteine ligase | D-4'-Phosphopantothenate + CTP + L-Cysteine => N-((R)-4-Phosphopantothenoyl)-L-cysteine + CMP + H+ + Diphosphate | cytosol | 6.3.2.5 | NP_bin_49_GM000787 | -
Phosphopantothenoylcysteine decarboxylase | N-((R)-4-Phosphopantothenoyl)-L-cysteine + H+ => CO2 + Pantetheine 4'-phosphate | cytosol | 4.1.1.36 | NP_bin_49_GM000787 | -
Pantetheine-phosphate adenylyltransferase | ATP + H+ + Pantetheine 4'-phosphate => Dephospho-CoA + Diphosphate | cytosol | 2.7.7.3 | NP_bin_49_GM000207 | -
Dephospho-CoA kinase | ATP + Dephospho-CoA => ADP + Coenzyme A + H+ | cytosol | 2.7.1.24 | - | -
L-aspartate oxidase | L-Aspartate + Ubiquinone-8 => H+ + Iminoaspartate + Ubiquinol-8 | cytosol | - | NP_bin_49_GM001052 | -
Quinolinate synthase | Dihydroxyacetone phosphate + Iminoaspartate => 2 H2O + Phosphate + Quinolinate | cytosol | 2.5.1.72 | NP_bin_49_GM000480 | -
Nicotinate-nucleotide diphosphorylase (carboxylating) | 2 H+ + 5-Phospho-alpha-D-ribose 1-diphosphate + Quinolinate => CO2 + Nicotinate D-ribonucleotide + Diphosphate | cytosol | 2.4.2.19 | NP_bin_49_GM000088 | -
L-aspartate oxidase | L-Aspartate + Menaquinone 8 => H+ + Iminoaspartate + Menaquinol 8 | cytosol | - | NP_bin_49_GM001052 | -
L-aspartate oxidase | L-Aspartate + Fumarate => H+ + Iminoaspartate + Succinate | cytosol | 1.5.99 | NP_bin_49_GM001052 | -
L-aspartate oxidase | L-Aspartate + O2 => Hydrogen peroxide + H+ + Iminoaspartate | cytosol | 1.4.3.16 | NP_bin_49_GM001052 | -
3,4-Dihydroxy-2-butanone-4-phosphate synthase | D-Ribulose 5-phosphate => 3,4-dihydroxy-2-butanone 4-phosphate + Formate | cytosol | 4.1.99.12 | - | -
Riboflavin synthase | 4-(1-D-Ribitylamino)-5-aminouracil + 3,4-dihydroxy-2-butanone 4-phosphate => 6,7-Dimethyl-8-(1-D-ribityl)lumazine + 2 H2O + Phosphate | cytosol | 2.5.1.78, 2.5.1.9 | NP_bin_49_GM000060 or NP_bin_49_GM000612 or (NP_bin_49_GM000060 and NP_bin_49_GM000612) | -
Riboflavin synthase | 2 6,7-Dimethyl-8-(1-D-ribityl)lumazine => 4-(1-D-Ribitylamino)-5-aminouracil + Riboflavin C17H20N4O6 | cytosol | 2.5.1.9 | NP_bin_49_GM000612 or (NP_bin_49_GM000060 and NP_bin_49_GM000612) | -
Riboflavin kinase | ATP + Riboflavin C17H20N4O6 => ADP + FMN C17H19N4O9P + H+ | cytosol | 2.7.1.26 | NP_bin_49_GM000337 | -
FMN adenylyltransferase | ATP + FMN C17H19N4O9P + H+ => Flavin adenine dinucleotide oxidized + Diphosphate | cytosol | 2.7.7.2 | NP_bin_49_GM000337 | -
FMN reductase | FMN C17H19N4O9P + H+ + Nicotinamide adenine dinucleotide phosphate - reduced => Reduced FMN + Nicotinamide adenine dinucleotide phosphate | cytosol | 1.5.1.-, 1.5.1.38, 1.5.1.39 | NP_bin_49_GM001280 | -
1-hydroxy-2-methyl-2-(E)-butenyl 4-diphosphate reductase (dmpp) | 1-hydroxy-2-methyl-2-(E)-butenyl 4-diphosphate + H+ + Nicotinamide adenine dinucleotide - reduced => Dimethylallyl diphosphate + H2O + Nicotinamide adenine dinucleotide | cytosol | 1.17.1.2 | NP_bin_49_GM000792 or NP_bin_49_GM001105 | -
Dimethylallyltranstransferase | Dimethylallyl diphosphate + Isopentenyl diphosphate => Geranyl diphosphate + Diphosphate | cytosol | 2.5.1.1 | NP_bin_49_GM001069 | -
Geranyltranstransferase | Geranyl diphosphate + Isopentenyl diphosphate => Farnesyl diphosphate + Diphosphate | cytosol | 2.5.1.10 | NP_bin_49_GM001069 | -
Octaprenyl pyrophosphate synthase | Farnesyl diphosphate + 5 Isopentenyl diphosphate => All-trans-Octaprenyl diphosphate + 5 Diphosphate | cytosol | 2.5.1.90 | - | -
1,4-dihydroxy-2-naphthoate octaprenyltransferase | 1,4-Dihydroxy-2-naphthoate + H+ + All-trans-Octaprenyl diphosphate => 2-Demethylmenaquinol 8 + CO2 + Diphosphate | cytosol | 2.5.1.74 | - | -
S-adenosylmethione:2-demthylmenaquinole methyltransferase (menaquinone 8) | 2-Demethylmenaquinol 8 + S-Adenosyl-L-methionine => S-Adenosyl-L-homocysteine + H+ + Menaquinol 8 | cytosol | 2.1.1.163 | - | -
Undecaprenyl diphosphate synthase | Farnesyl diphosphate + 8 Isopentenyl diphosphate + H+ => 8 Diphosphate + Undecaprenyl diphosphate | cytosol | 2.5.1.31 | NP_bin_49_GM001132 | -
Erythrose 4-phosphate dehydrogenase | D-Erythrose 4-phosphate + H2O + Nicotinamide adenine dinucleotide <=> 4-Phospho-D-erythronate + 2 H+ + Nicotinamide adenine dinucleotide - reduced | cytosol | 1.2.1.72 | NP_bin_49_GM000532 or NP_bin_49_GM001323 | -
Erythronate 4-phosphate (4per) dehydrogenase | 4-Phospho-D-erythronate + Nicotinamide adenine dinucleotide <=> H+ + Nicotinamide adenine dinucleotide - reduced + 2-Oxo-3-hydroxy-4-phosphobutanoate | cytosol | 1.1.1.290 | NP_bin_49_GM001141 | -
O-Phospho-4-hydroxy-L-threonine:2-oxoglutarate aminotransferase | L-Glutamate + 2-Oxo-3-hydroxy-4-phosphobutanoate <=> 2-Oxoglutarate + O-Phospho-4-hydroxy-L-threonine | cytosol | 2.6.1.52 | NP_bin_49_GM000197 | -
Pyridoxine 5'-phosphate synthase | 1-deoxy-D-xylulose 5-phosphate + Nicotinamide adenine dinucleotide + O-Phospho-4-hydroxy-L-threonine => CO2 + 2 H2O + H+ + Nicotinamide adenine dinucleotide - reduced + Pyridoxine 5'-phosphate + Phosphate | cytosol | - | NP_bin_49_GM000663 or (NP_bin_49_GM000053 and NP_bin_49_GM000663) | -
Pyridoxine 5'-phosphate oxidase | O2 + Pyridoxine 5'-phosphate => Hydrogen peroxide + Pyridoxal 5'-phosphate | cytosol | 1.4.3.5 | - | -
D-alanine transaminase | D-Alanine + Pyridoxal 5'-phosphate => Pyridoxamine 5'-phosphate + Pyruvate | cytosol | - | NP_bin_49_GM000566 | -
1-deoxy-D-xylulose 5-phosphate synthase | Glyceraldehyde 3-phosphate + H+ + Pyruvate => CO2 + 1-deoxy-D-xylulose 5-phosphate | cytosol | 2.2.1.7 | NP_bin_49_GM000525 | -
1-deoxy-D-xylulose reductoisomerase | 1-deoxy-D-xylulose 5-phosphate + H+ + Nicotinamide adenine dinucleotide phosphate - reduced => 2-C-methyl-D-erythritol 4-phosphate + Nicotinamide adenine dinucleotide phosphate | cytosol | 1.1.1.267 | NP_bin_49_GM000130 | -
2-C-methyl-D-erythritol 4-phosphate cytidylyltransferase | 2-C-methyl-D-erythritol 4-phosphate + CTP + H+ => 4-(cytidine 5'-diphospho)-2-C-methyl-D-erythritol + Diphosphate | cytosol | 2.7.7.60 | - | -
4-(cytidine 5'-diphospho)-2-C-methyl-D-erythritol kinase | 4-(cytidine 5'-diphospho)-2-C-methyl-D-erythritol + ATP => 2-phospho-4-(cytidine 5'-diphospho)-2-C-methyl-D-erythritol + ADP + H+ | cytosol | 2.7.1.148 | NP_bin_49_GM000870 | -
2-C-methyl-D-erythritol 2,4-cyclodiphosphate synthase | 2-phospho-4-(cytidine 5'-diphospho)-2-C-methyl-D-erythritol => 2-C-methyl-D-erythritol 2,4-cyclodiphosphate + CMP | cytosol | 4.6.1.12 | NP_bin_49_GM001201 | -
Alanine transaminase | L-Alanine + Pyridoxal 5'-phosphate => Pyridoxamine 5'-phosphate + Pyruvate | cytosol | - | NP_bin_49_GM000566 | -
Pyridoxal 5-phosphate synthase | Glyceraldehyde 3-phosphate + L-Glutamine + D-Ribulose 5-phosphate <=> L-Glutamate + 3 H2O + H+ + Phosphate + Pyridoxal 5'-phosphate | cytosol | 4.3.3.6 | - | -
Dihydrofolate synthase | Dihydropteroate + ATP + L-Glutamate => ADP + 7,8-Dihydrofolate + Phosphate | cytosol | 6.3.2.12, 6.3.2.17 | - | -
Dihydrofolate reductase | 7,8-Dihydrofolate + H+ + Nicotinamide adenine dinucleotide phosphate - reduced <=> Nicotinamide adenine dinucleotide phosphate + 5,6,7,8-Tetrahydrofolate | cytosol | 1.5.1.3 | NP_bin_49_GM000737 | -
Pyridoxine 5'-phosphate oxidase (anaerboic | Nicotinamide adenine dinucleotide + Pyridoxine 5'-phosphate => H+ + Nicotinamide adenine dinucleotide - reduced + Pyridoxal 5'-phosphate | cytosol | - | - | -
GDP diphosphokinase | ATP + GDP => AMP + H+ + Guanosine 3',5'-bis(diphosphate) | cytosol | 2.7.6.5 | NP_bin_49_GM000177 | -
Guanosine-3',5'-bis(diphosphate) 3'-diphosphatase | H2O + Guanosine 3',5'-bis(diphosphate) => GDP + Diphosphate | cytosol | 3.1.7.2 | NP_bin_49_GM000177 or NP_bin_49_GM000496 | -
Glutathione oxidoreductase | Oxidized glutathione + H+ + Nicotinamide adenine dinucleotide phosphate - reduced <=> 2 Reduced glutathione + Nicotinamide adenine dinucleotide phosphate | cytosol | 1.8.1.7 | - | -
Formaldehyde glutathione ligase (spontaneous) | Formaldehyde + Reduced glutathione <=> Hydroxymethylglutathione | cytosol | 4.4.1.22 | none (spontaneous) | -
Formaldehyde dehydrogenase | Hydroxymethylglutathione + Nicotinamide adenine dinucleotide <=> S-Formylglutathione + H+ + Nicotinamide adenine dinucleotide - reduced | cytosol | 1.1.1.284 | - | -
S-Formylglutathione hydralase | S-Formylglutathione + H2O => Formate + Reduced glutathione + H+ | cytosol | 3.1.2.12 | - | -
GTP cyclohydrolase II (25drapp) | GTP + 3 H2O => 2,5-Diamino-6-(ribosylamino)-4-(3H)-pyrimidinone 5'-phosphate + Formate + 2 H+ + Diphosphate | cytosol | 3.5.4.25 | - | -
Diaminohydroxyphosphoribosylaminopryrimidine deaminase (25drapp) | 2,5-Diamino-6-(ribosylamino)-4-(3H)-pyrimidinone 5'-phosphate + H2O + H+ => 5-Amino-6-(5'-phosphoribosylamino)uracil + Ammonium | cytosol | 3.5.4.26 | NP_bin_49_GM000648 | -
5-amino-6-(5-phosphoribosylamino)uracil reductase | 5-Amino-6-(5'-phosphoribosylamino)uracil + H+ + Nicotinamide adenine dinucleotide phosphate - reduced => 5-Amino-6-(5'-phosphoribitylamino)uracil + Nicotinamide adenine dinucleotide phosphate | cytosol | 1.1.1.193 | NP_bin_49_GM000648 | -
Pyrimidine phosphatase | 5-Amino-6-(5'-phosphoribitylamino)uracil + H2O => 4-(1-D-Ribitylamino)-5-aminouracil + Phosphate | cytosol | 3.1.3.-, 3.1.3.104 | NP_bin_49_GM000612 | -
GTP diphosphokinase | ATP + GTP => AMP + Guanosine 3'-diphosphate 5'-triphosphate + H+ | cytosol | 2.7.6.5 | NP_bin_49_GM000177 | -
Guanosine 3'-diphosphate 5'-triphosphate 3'-diphosphatase | Guanosine 3'-diphosphate 5'-triphosphate + H2O => GTP + Diphosphate | cytosol | 3.1.7.2 | NP_bin_49_GM000177 or NP_bin_49_GM000496 | -
Isochorismate synthase | Chorismate <=> Isochorismate | cytosol | 5.4.4.2 | - | -
1-hydroxy-2-methyl-2-(E)-butenyl 4-diphosphate reductase (ipdp) | 1-hydroxy-2-methyl-2-(E)-butenyl 4-diphosphate + H+ + Nicotinamide adenine dinucleotide - reduced => H2O + Isopentenyl diphosphate + Nicotinamide adenine dinucleotide | cytosol | 1.17.1.2 | NP_bin_49_GM000792 or NP_bin_49_GM001105 | -
3-methyl-2-oxobutanoate hydroxymethyltransferase | 3-Methyl-2-oxobutanoate + H2O + 5,10-Methylenetetrahydrofolate => 2-Dehydropantoate + 5,6,7,8-Tetrahydrofolate | cytosol | 2.1.2.11 | NP_bin_49_GM000236 | -
2-dehydropantoate 2-reductase | 2-Dehydropantoate + H+ + Nicotinamide adenine dinucleotide phosphate - reduced => Nicotinamide adenine dinucleotide phosphate + (R)-Pantoate | cytosol | 1.1.1.169 | - | -
NAD diphosphatase | H2O + Nicotinamide adenine dinucleotide => AMP + 2 H+ + NMN | cytosol | 3.6.1.22, 3.6.1.9 | NP_bin_49_GM000664 | -
Nicotinamide-nucleotide adenylyltransferase | ATP + H+ + NMN => Nicotinamide adenine dinucleotide + Diphosphate | cytosol | 2.7.7.1, 2.7.7.18 | NP_bin_49_GM000405 | -
NAD kinase | ATP + Nicotinamide adenine dinucleotide => ADP + H+ + Nicotinamide adenine dinucleotide phosphate | cytosol | 2.7.1.23 | NP_bin_49_GM000014 | -
Naphthoate synthase | O-Succinylbenzoyl-CoA => Coenzyme A + 1,4-Dihydroxy-2-naphthoate | cytosol | 4.1.3.36 | - | -
O-succinylbenzoate-CoA synthase | 2-Succinyl-6-hydroxy-2,4-cyclohexadiene-1-carboxylate => H2O + O-Succinylbenzoate | cytosol | 4.2.1.113 | - | -
4-aminobenzoate synthase | 4-amino-4-deoxychorismate => 4-Aminobenzoate + H+ + Pyruvate | cytosol | 4.1.3.38 | - | -
Dihydropteroate synthase | 6-hydroxymethyl-dihydropterin pyrophosphate + 4-Aminobenzoate => Dihydropteroate + Diphosphate | cytosol | 2.5.1.15 | - | -
4-amino-2-methyl-5-phosphomethylpyrimidine synthetase | 5-amino-1-(5-phospho-D-ribosyl)imidazole + H2O => 4-Amino-2-methyl-5-phosphomethylpyrimidine + 2 Formate + 4 H+ | cytosol | - | - | -
Phosphomethylpyrimidine kinase | 4-Amino-2-methyl-5-phosphomethylpyrimidine + ATP => 2-Methyl-4-amino-5-hydroxymethylpyrimidine diphosphate + ADP | cytosol | 2.7.4.7 | - | -
Thiamine-phosphate kinase | ATP + Thiamin monophosphate => ADP + Thiamine diphosphate | cytosol | 2.7.4.16 | - | -
Acidphosphatase | 2 H2O + Thiamine diphosphate => H+ + 2 Phosphate + Thiamin | cytosol | 3.1.3.2 | - | -
Chorismate pyruvate lyase | Chorismate => 4-Hydroxybenzoate + Pyruvate | cytosol | 4.1.3.40 | - | -

Genes: NP_bin_49_GM000566, NP_bin_49_GM000648, NP_bin_49_GM000379, NP_bin_49_GM001052, NP_bin_49_GM000870, NP_bin_49_GM000737, NP_bin_49_GM001069, NP_bin_49_GM000792, NP_bin_49_GM001105, NP_bin_49_GM000130, NP_bin_49_GM000525, NP_bin_49_GM000532, NP_bin_49_GM001323, NP_bin_49_GM000337, NP_bin_49_GM001280, NP_bin_49_GM000177, NP_bin_49_GM000496, NP_bin_49_GM001201, NP_bin_49_GM000236, NP_bin_49_GM000664, NP_bin_49_GM000014, NP_bin_49_GM000405, NP_bin_49_GM000088, NP_bin_49_GM000197, NP_bin_49_GM000380, NP_bin_49_GM000663, NP_bin_49_GM000053, NP_bin_49_GM001141, NP_bin_49_GM000612, NP_bin_49_GM000787, NP_bin_49_GM000207, NP_bin_49_GM000480, NP_bin_49_GM000060, NP_bin_49_GM001132

Subsystem: Cofactor and Prosthetic Group Biosynthesis